Pentose and glucuronate interconversions in Escherichia coli NA114
Subsystem of AGORA2 Escherichia coli NA114, a genome-scale metabolic model of Escherichia coli NA114, version 2.01. It holds 29 reactions and 59 genes.

reaction | equation | compartment | EC | gene rule | PMID
2DDPENGAL: 2-dehydro-3-deoxy-D-pentonate aldolase | 2-Dehydro-3-deoxy-L-pentonate <-> glycolaldehyde + Pyruvate | cytosol | - | WP_001116473.1 or WP_001198715.1 | -
DHDOFGA: 2-Dehydro-3-deoxy-D-fuconate glycolaldehyde | 2-Dehydro-3-deoxy-D-fuconate <-> (R)-lactaldehyde + Pyruvate | cytosol | - | WP_001116473.1 or WP_001198715.1 | -
LCARR: lacaldehyde reductase (R-propane-1,2-diol forming) | H+ + (R)-lactaldehyde + NADH <-> (R)-propane-1,2-diol + NAD+ | cytosol | 1.1.1.77 | ECNA114_RS13050 or WP_001531913.1 | -
A5PISO: arabinose-5-phosphate isomerase | D-ribulose 5-phosphate(2-) <-> D-Arabinose 5-phosphate | cytosol | 5.3.1.13 | (ECNA114_RS25810 or ECNA114_RS18785 or ECNA114_RS20115) or ECNA114_RS18625 | -
ARABDPT: ATP:D-arabinose 5-phosphotransferase | D-Arabinose + ATP <-> ADP + D-Arabinose 5-phosphate + H+ | cytosol | - | ECNA114_RS10090 or ECNA114_RS22455 | -
ALTRH: altronate hydrolase | D-Altronate -> 2-Dehydro-3-deoxy-D-gluconate + H2O | cytosol | 4.2.1.7 | ECNA114_RS18935 or ECNA114_RS16240 or WP_001199372.1 | -
DDGLK: 2-dehydro-3-deoxygluconokinase | 2-Dehydro-3-deoxy-D-gluconate + ATP -> 2-Dehydro-3-deoxy-D-gluconate 6-phosphate + ADP + H+ | cytosol | 2.7.1.178, 2.7.1.45 | ECNA114_RS11035 | -
DGC3D2: 2-deoxy-D-gluconate 3-dehydrogenase | 2-Dehydro-3-deoxy-D-gluconate + NAD+ <-> 2,5-Diketo-3-deoxy-D-gluconate + H+ + NADH | cytosol | - | ECNA114_RS18630 or WP_000603518.1 | -
ARAI: L-arabinose isomerase | L-arabinose <-> L-Ribulose | cytosol | 5.3.1.4 | (WP_000151734.1 or ECNA114_RS07360) or (ECNA114_RS04070 or WP_001170641.1 or ECNA114_RS15510) | -
DOGDH: 2-deoxy-D-gluconate 3-dehydrogenase | 2-Deoxy-D-gluconate + NAD+ <-> 3-Dehydro-2-deoxy-D-gluconate + H+ + NADH | cytosol | - | ECNA114_RS18630 or WP_000603518.1 | -
DRIBI: D ribose aldose ketose isomerase | D-ribose <-> D-ribulose | cytosol | - | ECNA114_RS21445 | -
GLACOR: L-Galactono-1,4-lactone:oxygen 3-oxidoreductase | L-Galactono-1,4-lactone + O2 <-> L-ascorbate + Hydrogen peroxide + H+ | cytosol | - | WP_000853959.1 | -
GLHAH: D-Galactono-1,4-lactone hydroxyacylhydrolase | gamma-D-Galactonolactone + H2O <-> D-Galactonate + H+ | cytosol | - | WP_000152940.1 or WP_000635528.1 | -
GLRNTPT: ATP:D-galacturonate 1-phosphotransferase | ATP + D-Galacturonate <-> ADP + D-Galacturonate 1-phosphate | cytosol | - | WP_001295424.1 | -
GUI1: glucuronate isomerase (D-glucuronate) | D-glucuronate <-> D-Fructuronate | cytosol | 5.3.1.12 | (WP_000187442.1 or ECNA114_RS18930) or WP_000586468.1 | -
MANAO: Mannonate oxidoreductase | D-Mannonate + NAD+ <-> D-Fructuronate + H+ + NADH | cytosol | 1.1.1.57 | (ECNA114_RS06580 or WP_000526709.1 or WP_001296238.1 or ECNA114_RS03880 or ECNA114_RS19425) or (WP_001296416.1 or WP_000208194.1) | -
GUI2: glucuronate isomerase (D-galacturonate) | D-Galacturonate <-> D-Tagaturonate | cytosol | 5.3.1.12 | (WP_000187442.1 or ECNA114_RS18930) or WP_000586468.1 | -
TAGURr: tagaturonate reductase | D-Altronate + NAD+ <-> H+ + NADH + D-Tagaturonate | cytosol | 1.1.1.58 | ECNA114_RS03770 or WP_000854638.1 | -
KG6PDC: 3-keto-L-gulonate 6-phosphate decarboxylase | 3-keto-L-gulonate-6-phosphate + H+ -> CO2 + L-Xylulose 5-phosphate | cytosol | 4.1.1.85 | ECNA114_RS16690 | -
RB5PE: L-ribulose-5-phosphate 3-epimerase | L-Ribulose 5-phosphate <-> L-Xylulose 5-phosphate | cytosol | 5.1.3.22, 5.-.-.- | 1033813.3.3514_38.peg | -
MNNH: D-mannonate hydrolyase | D-Mannonate -> 2-Dehydro-3-deoxy-D-gluconate + H2O | cytosol | 4.2.1.8 | ECNA114_RS06575 or WP_000438582.1 | -
PRKIN: ATP:D-ribulose-5-phosphate 1-phosphotransferase | ATP + D-ribulose 5-phosphate(2-) <-> ADP + H+ + D-Ribulose 1,5-bisphosphate | cytosol | 2.7.1.19 | WP_001274684.1 or (ECNA114_RS17405 or ECNA114_RS06955) | -
RBP4E: L-ribulose-phosphate 4-epimerase | L-Ribulose 5-phosphate <-> D-xylulose 5-phosphate(2-) | cytosol | 5.1.3.4 | WP_000888692.1 or ECNA114_RS07355 or WP_001170806.1 or WP_000893156.1 | -
RMK2: Rhamnulokinase | ATP + L-xylulose <-> ADP + H+ + L-Xylulose 1-phosphate | cytosol | 2.7.1.5 | ECNA114_RS24495 or WP_000144100.1 | -
UDPG46HL: UDP-glucose 4,6-hydro-lyase (UDP-4-dehydro-6-deoxy-D-glucose-forming) | UDPglucose <-> H2O + UDP-4-dehydro-6-deoxy-D-glucose | cytosol | - | WP_000438582.1 or ECNA114_RS06575 | -
UDPGDr: UDPglucoseNAD+ oxidoreductase | H2O + 2 NAD+ + UDPglucose <-> 3 H+ + 2 NADH + UDP-D-glucuronate | cytosol | 1.1.1.22 | ECNA114_RS15400 or WP_000704867.1 | -
XYLI1: xylose isomerase | aldehydo-D-xylose <-> D-xylulose | cytosol | 5.3.1.5 | (WP_001149592.1 or ECNA114_RS10790) or (ECNA114_RS17225 or WP_000789981.1) | -
3DGUR: 3-Dehydro-L-gulonate:NAD+ 2-oxidoreductase | 3-dehydro-L-gulonate + NADP+ <-> (4R,5S)-4,5,6-trihydroxy-2,3-dioxohexanoate + H+ + NADPH | cytosol | 1.1.1.130 | (WP_000869024.1 or ECNA114_RS10740) or (WP_000869024.1 or ECNA114_RS10740) | -
DOGULNR: 2,3 dioxo-L-gulonate reductase | (4R,5S)-4,5,6-trihydroxy-2,3-dioxohexanoate + H+ + NADH -> 3-dehydro-L-gulonate + NAD+ | cytosol | 1.1.1.- | (WP_000869024.1 or ECNA114_RS10740) or (WP_000869024.1 or ECNA114_RS10740) | -

Genes: WP_001116473.1, WP_001198715.1, WP_000869024.1, ECNA114_RS10740, ECNA114_RS25810, ECNA114_RS18785, ECNA114_RS20115, ECNA114_RS18625, ECNA114_RS18935, ECNA114_RS16240, WP_001199372.1, ECNA114_RS10090, ECNA114_RS22455, WP_000151734.1, ECNA114_RS07360, ECNA114_RS04070, WP_001170641.1, ECNA114_RS15510, ECNA114_RS11035, ECNA114_RS18630, WP_000603518.1, ECNA114_RS21445, WP_000853959.1, WP_000152940.1, WP_000635528.1, WP_001295424.1, WP_000187442.1, ECNA114_RS18930, WP_000586468.1, ECNA114_RS16690, ECNA114_RS13050, WP_001531913.1, ECNA114_RS06580, WP_000526709.1, WP_001296238.1, ECNA114_RS03880, ECNA114_RS19425, WP_001296416.1, WP_000208194.1, ECNA114_RS06575, WP_000438582.1, WP_001274684.1, ECNA114_RS17405, ECNA114_RS06955, 1033813.3.3514_38.peg, WP_000888692.1, ECNA114_RS07355, WP_001170806.1, WP_000893156.1, ECNA114_RS24495, WP_000144100.1, ECNA114_RS03770, WP_000854638.1, ECNA114_RS15400, WP_000704867.1, WP_001149592.1, ECNA114_RS10790, ECNA114_RS17225, WP_000789981.1